Pathway: Base excision repair - Methanobacterium sp. ERen5
KEGG pathway meer03410
Organism: Methanobacterium sp. ERen5 (Prokaryotes > Archaea > Methanobacteriota > Methanobacterium)
Genes are placed on KEGG's reference pathway by orthology. The organism may not use every step.
Class: Genetic Information Processing > Replication and repair

Base excision repair (BER) is the predominant DNA damage repair pathway for the processing of small base lesions, derived from oxidation and alkylation damages. BER is normally defined as DNA repair initiated by lesion-specific DNA glycosylases and completed by either of the two sub-pathways: short-patch BER where only one nucleotide is replaced and long-patch BER where 2-13 nucleotides are replaced. Each sub-pathway of BER relies on the formation of protein complexes that assemble at the site of the DNA lesion and facilitate repair in a coordinated fashion. This process of complex formation appears to provide an increase in specificity and efficiency to the BER pathway, thereby facilitating the maintenance of genome integrity by preventing the accumulation of highly toxic repair intermediates.

Genes
  NKF70_06410: DNA lyase [K03660; EC 3.2.2.-, 4.2.99.18]
  NKF70_01745: endonuclease III [K10773; EC 3.2.2.-, 4.2.99.18]
  NKF70_06400: DNA-3-methyladenine glycosylase [K03652; EC 3.2.2.21]
  pcn (NKF70_06035): (GenBank) proliferating cell nuclear antigen (pcna) [K04802]
  fen (NKF70_09725): (GenBank) flap endonuclease-1 [K04799; EC 3.1.-.-]
  NKF70_07555: ATP-dependent DNA ligase [K10747; EC 6.5.1.1, 6.5.1.6, 6.5.1.7]
  NKF70_14450: formamidopyrimidine-DNA glycosylase [K10563; EC 3.2.2.23, 4.2.99.18]
  NKF70_03105: hypothetical protein [K01247; EC 3.2.2.21]
  NKF70_06395: DNA-3-methyladenine glycosylase I [K01246; EC 3.2.2.20]
  NKF70_12495: exodeoxyribonuclease III [K01142; EC 3.1.11.2]
  NKF70_07640: TIM barrel protein [K01151; EC 3.1.21.2]
  NKF70_06530: DHH family phosphoesterase [K07462; EC 3.1.-.-]
